Cardiolipin Biosynthesis CL(14:0/15:0/15:0/24:1(9Z)) (SMP0007829, PW008687)

Organism: Saccharomyces cerevisiae
Category: Metabolic

Description
The biosynthesis of cardiolipin (CL) begins in the endoplasmic reticulum. Glycerone phosphate interacts with an NADPH resulting in the release of NADP and glycerol 3-phosphate. Glycerol 3-phosphate reacts with glycerol-3-phosphate O-acyltransferase resulting in the release of 1-acyl-sn-glycerol 3-phosphate (lysophosphatidic acid or LysoPA). The resulting compound reacts with an acyl-CoA via lysophosphatidate acyltransferase, resulting in the release of a phosphatidic acid (PA or 1,2-diacyl-sn-glycerol 3-phosphate). Phosphatidic acid is transported to the mitochondrial outer membrane. Once in, it gets transported into the mitochondrial inner membrane. The phosphatidic acid reacts with cytidine triphosphate through a phosphatidate cytidyltransferase resulting in the release of a CDP-diacylglycerol (CDP-DG). The resulting compound reacts with a glycerol 3-phosphate through a CDP-diacylglycerol-glycerol-3-phosphate 3-phosphatidyltransferase resulting in the release of cytidine monophosphate and phosphatidylglycerophosphate (PGP). PGP reacts with phosphatidylglycerophosphatase GEP4 resulting in the release of phosphatidylglycerol (PG). PG reacts with a CDP-DG through a cardiolipin synthase resulting in the release of CL and cytidine monophosphate. Cardiolipin remodelling begins with the removal of an acyl chain to form 1-monolysocardiolipin (1-MLCL) via the lipase Cld1p. This is followed by the enzyme Taz1p transferring an acyl chain from a phospholipid (e.g. phosphatidylcholine) to reform cardiolipin.

Reactions
1. Hydrogen Ion + Glycerone phosphate + NADPH => NADP + Glycerol 3-phosphate
2. (2E)-Hexadecenoyl-CoA + Glycerol 3-phosphate => Coenzyme A + 1-palmitoylglycerol 3-phosphate; catalysed by Glycerol-3-phosphate O-acyltransferase (GPT2, SCT1)
3. Palmityl-CoA + 1-palmitoylglycerol 3-phosphate => Coenzyme A + PA(14:0/15:0); catalysed by oleoyl-CoA: lysophosphatidate acyltransferase (LOA1, ALE1, TGL4, SLC1, TGL5)
4. Transport: PA(14:0/15:0) [Mitochondrial Outer Membrane] => PA(14:0/15:0) [Inner Membrane]; transporter: Ups1/Mdm35p heterodimer (UPS1, MDM35)
5. Transport: PA(14:0/15:0) [Endoplasmic Reticulum] => PA(14:0/15:0) [Mitochondrial Outer Membrane]; transporter: ERMES COMPLEX (MMM1, MDM12, MDM10, MDM34)
6. Cytidine triphosphate + PA(14:0/15:0) + Hydrogen Ion => CDP-DG(14:0/15:0) + Pyrophosphate; catalysed by Phosphatidate cytidylyltransferase (CDS1, TAM41); EC 2.7.7.41
7. CDP-DG(14:0/15:0) + Glycerol 3-phosphate => Cytidine monophosphate + Hydrogen Ion + PGP(14:0/15:0); catalysed by CDP-diacylglycerol--glycerol-3-phosphate 3-phosphatidyltransferase (PGS1); EC 2.7.8.5
8. Water + PGP(14:0/15:0) => PG(14:0/15:0) + Phosphate; catalysed by Phosphatidylglycerophosphatase GEP4, mitochondrial (GEP4); EC 3.1.3.27
9. PG(14:0/15:0) + CDP-DG(15:0/24:1(9Z)) => Cytidine monophosphate + Hydrogen Ion + CL(14:0/15:0/15:0/24:1(9Z)); catalysed by Cardiolipin synthase (CMP-forming) (CRD1); EC 2.7.8.41
10. CL(14:0/15:0/15:0/24:1(9Z)) => CL(14:0/15:0/15:0/24:1(9Z)) (the change is not specified)
11. CL(14:0/15:0/15:0/24:1(9Z)) => 1-MLCL(0:0/14:0/15:0/15:0); catalysed by lipase Cldp1 (CENPK1137D_3078)
12. 1-MLCL(0:0/14:0/15:0/15:0) => 2-MLCL(14:0/15:0/15:0/0:0)
13. 2-MLCL(14:0/15:0/15:0/0:0) => 2-MLCL(14:0/15:0/15:0/0:0) (the change is not specified)
14. 2-MLCL(14:0/15:0/15:0/0:0) => CL(14:0/15:0/15:0/24:1(9Z)); catalysed by transacylase Taz1p (CENPK1137D_1833)

Proteins
Glycerol-3-phosphate O-acyltransferase 2 (GPT2, P36148); Glycerol-3-phosphate O-acyltransferase 1 (SCT1, P32784); acyl-CoA:lyso-phospholipid acyltransferase (ALE1, Q08548); Probable 1-acyl-sn-glycerol-3-phosphate acyltransferase (SLC1, P33333); Lipase 4 (TGL4, P36165); Lysophosphatidic acid:oleoyl-CoA acyltransferase 1 (LOA1, Q06508); Lipase 5 (TGL5, Q12043); CDP-diacylglycerol--glycerol-3-phosphate 3-phosphatidyltransferase (PGS1, P25578); Phosphatidate cytidylyltransferase, mitochondrial (TAM41, P53230); Phosphatidylglycerophosphatase GEP4, mitochondrial (GEP4, P38812); Protein UPS1, mitochondrial (UPS1, Q05776); Mitochondrial distribution and morphology protein 34 (MDM34, P53083); Phosphatidate cytidylyltransferase (CDS1, P38221); Mitochondrial distribution and morphology protein 35 (MDM35, O60200); Maintenance of mitochondrial morphology protein 1 (MMM1, P41800); Mitochondrial distribution and morphology protein 10 (MDM10, P18409); Mitochondrial distribution and morphology protein 12 (MDM12, Q92328); Cardiolipin synthase (CMP-forming) (CRD1, Q07560); lipase Cldp1 (CENPK1137D_3078, N1P9W4); transacylase Taz1p (CENPK1137D_1833, N1NWI7)

Metabolites
(2E)-Hexadecenoyl-CoA; 1-MLCL(0:0/14:0/15:0/15:0); 1-palmitoylglycerol 3-phosphate; 2-MLCL(14:0/15:0/15:0/0:0); CDP-DG(14:0/15:0); CDP-DG(15:0/24:1(9Z)); CL(14:0/15:0/15:0/24:1(9Z)); Coenzyme A; Cytidine monophosphate; Cytidine triphosphate; Glycerol 3-phosphate; Glycerone phosphate; Hydrogen Ion; NADP; NADPH; PA(14:0/15:0); PG(14:0/15:0); PGP(14:0/15:0); Palmityl-CoA; Phosphate; Pyrophosphate; Water